One subsystem of 1348662.3 (emmamglass/PATHGENN), a genome-scale metabolic model of Corynebacterium argentoratense DSM 44202: 13 reactions and 11 genes.
The model file names no subsystems; reactions are grouped by the subsystem or pathway that their identifiers have in BiGG, VMH, KEGG or MetaCyc, so a group may be only a fragment of its pathway.
The model names genes by KEGG entries, such as caz:CARG_07500. These are probably homologs, not this organism's own genes.

- Pantoate + NADP <=> 2-Dehydropantoate + NADPH + H+ in the cytosol. (R)-Pantoate:NADP+ 2-oxidoreductase (EC 1.1.1.169), encoded by caz:CARG_07500.
- apo-ACP + CoA <=> Adenosine 3-5-bisphosphate + ACP in the cytosol. CoA:apo-[acyl-carrier-protein] pantetheinephosphotransferase (EC 2.7.8.-, 2.7.8.7), encoded by acti:UA75_21480 or caz:CARG_01615.
- Pantetheine + ATP <=> Phosphopantetheine + ADP + H+ in the cytosol. ATP:pantothenate 4'-phosphotransferase (EC 2.7.1.33, 2.7.1.34), encoded by caz:CARG_03425.
- ATP + Phosphopantetheine => PPi + Dephospho-CoA in the cytosol. Pantetheine-Phosphate Adenylyltransferase (EC 2.7.7.3), encoded by caz:CARG_04215.
- Dephospho-CoA + ATP => ADP + CoA + H+ in the cytosol. Dephospho-Coa Kinase (EC 2.7.1.24), encoded by caz:CARG_04260.
- N-Pantothenoylcysteine + ATP <=> (R)-4'-Phosphopantothenoyl-L-cysteine + ADP + H+ in the cytosol. ATP:pantothenate 4'-phosphotransferase (EC 2.7.1.33), encoded by caz:CARG_03425.
- (R)-4'-Phosphopantothenoyl-L-cysteine + H+ => CO2 + Phosphopantetheine in the cytosol. N-[(R)-4'-Phosphopantothenoyl]-L-cysteine carboxy-lyase (EC 4.1.1.36), encoded by caz:CARG_05190.
- 2 Pyruvate + H+ => CO2 + ALCTT in the cytosol. Acetolactate Synthase (EC 2.2.1.6), encoded by caz:CARG_04030 or caz:CARG_04025.
- ALCTT + NADPH + H+ <=> 2,3-Dihydroxy-isovalerate + NADP in the cytosol. 2,3-Dihydroxy-3-Methylbutanoate:Nadp+ Oxidoreductase (Isomerizing) (EC 1.1.1.86), encoded by caz:CARG_04035.
- 2,3-Dihydroxy-isovalerate => H2O + 3-Methyl-2-oxobutanoate in the cytosol. 2,3-Dihydroxy-3-methylbutanoate hydro-lyase (EC 4.2.1.9), encoded by caz:CARG_04005.
- H2O [cytosol] + ATP [cytosol] + PAN [extracellular] => ADP [cytosol] + Phosphate [cytosol] + H+ [cytosol] + PAN [cytosol]. ATP:pantothenate 4-phosphotransferase, no gene assigned.
- PAN + ATP <=> 4-phosphopantothenate + ADP + H+ in the cytosol. ATP:pantothenate 4'-phosphotransferase (EC 2.7.1.33), encoded by caz:CARG_03425.
- 4-phosphopantothenate + CTP + L-Cysteine => PPi + CMP + 2 H+ + (R)-4'-Phosphopantothenoyl-L-cysteine in the cytosol. (R)-4'-Phosphopantothenate:L-Cysteine Ligase (EC 6.3.2.5), encoded by caz:CARG_05190.

Subsystem: Pantothenate and CoA biosynthesis